One subsystem of AGORA2 Enterococcus faecalis TR197, a genome-scale metabolic model of Enterococcus faecalis TR197, version 2.01: 7 reactions and 1 gene.

reaction | equation | compartment | EC | gene rule | PMID
Ferrochelatase, Cytosol | Fe2+ + Protoporphyrin -> 2 H+ + Protoheme | cytosol | - | - | -
glutamate-1-semialdehyde aminotransferase | L-Glutamate 1-semialdehyde <-> 5-Amino-4-oxopentanoate | cytosol | 5.4.3.8 | - | -
Porphobilinogen Synthase | 2 5-Amino-4-oxopentanoate -> 2 H2O + H+ + Porphobilinogen | cytosol | 4.2.1.24 | - | -
Hydroxymethylbilane Synthase | H2O + 4 Porphobilinogen -> Hydroxymethylbilane + 4 Ammonium | cytosol | 2.5.1.61, 4.3.1.8 | - | -
Uroporphyrinogen-Iii Synthase | Hydroxymethylbilane -> H2O + Uroporphyrinogen III | cytosol | 4.2.1.75 | - | -
Uroporphyrinogen Decarboxylase (Uroporphyrinogen Iii) | 4 H+ + Uroporphyrinogen III -> 4 CO2 + Coproporphyrinogen III | cytosol | 4.1.1.37 | - | -
Coproporphyrinogen Oxidase (O2 Required) | Coproporphyrinogen III + 2 H+ + O2 -> 2 CO2 + 2 H2O + Protoporphyrinogen IX | cytosol | 1.3.3.3 | WOK_RS11710 | -

Subsystem: Heme synthesis